2-Oxocarboxylic acid metabolism - Tenebrio molitor (yellow mealworm)
KEGG pathway tmol01210
Organism: Tenebrio molitor (yellow mealworm) (Eukaryotes > Animals > Insects > Coleoptera)
Derived from the reference map by orthology, which does not show that the pathway is active here.
Only part of this genome's gene assignments is listed here.
Class: Pathway map

## Citrate cycle, first carbon oxidation, oxaloacetate => 2-oxoglutarate (module M00010, complete in this genome)
Step 1: Oxaloacetate + Acetyl-CoA => Citrate. Citrate + CoA <=> Acetyl-CoA + H2O + Oxaloacetate (R00351, EC 2.3.3.1). Catalysed by citrate synthase: 138131445.
Step 2: Citrate => Isocitrate. Reaction R01325 then R01900 or R01324.
Step 3: Isocitrate => 2-Oxoglutarate. Isocitrate + NAD+ <=> 2-Oxoglutarate + CO2 + NADH + H+ (R00709, EC 1.1.1.41). Catalysed by isocitrate dehydrogenase (NAD+): Idh3b (138125798), 138132089.

## Further reactions
  3-Methyl-2-oxobutanoic acid <=> L-Valine. L-Valine + 2-Oxoglutarate <=> 3-Methyl-2-oxobutanoic acid + L-Glutamate (R01214, EC 2.6.1.42). Catalysed by branched-chain amino acid aminotransferase: Bcat (138135083).
  (S)-3-Methyl-2-oxopentanoic acid <=> L-Isoleucine. L-Isoleucine + 2-Oxoglutarate <=> (S)-3-Methyl-2-oxopentanoic acid + L-Glutamate (R02199, EC 2.6.1.42). Catalysed by branched-chain amino acid aminotransferase: Bcat.
  N-Acetylornithine => L-Ornithine. N-Acetylornithine + H2O <=> Acetate + L-Ornithine (R00669, EC 3.5.1.14). Catalysed by aminoacylase: 138125747.
  2-Oxoglutarate <=> L-Glutamate. L-Alanine + 2-Oxoglutarate <=> Pyruvate + L-Glutamate (R00258, EC 2.6.1.2). Catalysed by alanine transaminase: 138141363.
  Links 2-Oxoglutarate + L-Phenylalanine and L-Glutamate + Phenylpyruvate. L-Phenylalanine + 2-Oxoglutarate <=> Phenylpyruvate + L-Glutamate (R00694, EC 2.6.1.1). Catalysed by aspartate aminotransferase, cytoplasmic: 138132215; aspartate aminotransferase, mitochondrial: Got2 (138130642).
  Links 2-Oxoglutarate + L-Tyrosine and L-Glutamate + 3-(4-Hydroxyphenyl)pyruvate. L-Tyrosine + 2-Oxoglutarate <=> 3-(4-Hydroxyphenyl)pyruvate + L-Glutamate (R00734, EC 2.6.1.1). Catalysed by aspartate aminotransferase, cytoplasmic: 138132215; aspartate aminotransferase, mitochondrial: Got2.
  2-Oxoglutarate => Succinyl-CoA. 2-Oxoglutarate + CoA + NAD+ <=> Succinyl-CoA + CO2 + NADH + H+ (R08549, EC 1.2.1.105). Catalysed by 2-oxoglutarate dehydrogenase E1 component: 138132077; dihydrolipoyl dehydrogenase: 138125443; 2-oxoglutarate dehydrogenase E2 component (dihydrolipoamide succinyltransferase): 138123214.
  2-Oxoadipate => Glutaryl-CoA. 2-Oxoadipate + CoA + NAD+ <=> Glutaryl-CoA + CO2 + NADH + H+ (R01933, EC 1.2.1.-). Catalysed by dihydrolipoyl dehydrogenase: 138125443; 2-oxoglutarate dehydrogenase E2 component (dihydrolipoamide succinyltransferase): 138123214; 2-oxoadipate dehydrogenase E1 component: 138124601.
  2-Oxoadipate <=> L-2-Aminoadipate. L-2-Aminoadipate + 2-Oxoglutarate <=> 2-Oxoadipate + L-Glutamate (R01939, EC 2.6.1.39). Catalysed by kynurenine/2-aminoadipate aminotransferase: 138123707.
  Pyruvate => Acetyl-CoA. Pyruvate + CoA + NAD+ <=> Acetyl-CoA + CO2 + NADH + H+ (R00209, EC 1.2.1.104). Catalysed by pyruvate dehydrogenase E1 component subunit beta: Pdhb (138137321); dihydrolipoyl dehydrogenase: 138125443; pyruvate dehydrogenase E2 component (dihydrolipoyllysine-residue acetyltransferase): muc (138138374).
  3-Methyl-2-oxobutanoic acid => 2-Methylpropanoyl-CoA. 3-Methyl-2-oxobutanoic acid + CoA + NAD+ <=> 2-Methylpropanoyl-CoA + CO2 + NADH + H+ (R01210, EC 1.2.1.25). Catalysed by 2-oxoisovalerate dehydrogenase E1 component subunit alpha: BckdhA (138136597); 2-oxoisovalerate dehydrogenase E1 component subunit beta: BckdhB (138136112); dihydrolipoyl dehydrogenase: 138125443; 2-oxoisovalerate dehydrogenase E2 component (dihydrolipoyl transacylase): Dbct (138140287).
  2-Oxobutanoate <=> (S)-2-Aminobutanoate. (S)-2-Aminobutanoate + 2-Oxoglutarate <=> 2-Oxobutanoate + L-Glutamate (R10991, EC 2.6.1.42). Catalysed by branched-chain amino acid aminotransferase: Bcat.
  2-Oxobutanoate <=> (S)-2-Aminobutanoate. L-Alanine + 2-Oxobutanoate <=> Pyruvate + (S)-2-Aminobutanoate (R10992, EC 2.6.1.44). Catalysed by alanine-glyoxylate transaminase / (R)-3-amino-2-methylpropionate-pyruvate transaminase: 138122195.
  (S)-3-Methyl-2-oxopentanoic acid => (S)-2-Methylbutanoyl-CoA. (S)-3-Methyl-2-oxopentanoic acid + CoA + NAD+ <=> (S)-2-Methylbutanoyl-CoA + CO2 + NADH + H+ (R03171, EC 1.2.1.25). Catalysed by 2-oxoisovalerate dehydrogenase E1 component subunit alpha: BckdhA; 2-oxoisovalerate dehydrogenase E1 component subunit beta: BckdhB; dihydrolipoyl dehydrogenase: 138125443; 2-oxoisovalerate dehydrogenase E2 component (dihydrolipoyl transacylase): Dbct.
  Oxaloacetate <=> L-Aspartate. L-Aspartate + 2-Oxoglutarate <=> Oxaloacetate + L-Glutamate (R00355, EC 2.6.1.1). Catalysed by aspartate aminotransferase, cytoplasmic: 138132215; aspartate aminotransferase, mitochondrial: Got2.
  4-Methyl-2-oxopentanoate <=> L-Leucine. L-Leucine + 2-Oxoglutarate <=> 4-Methyl-2-oxopentanoate + L-Glutamate (R01090, EC 2.6.1.42). Catalysed by branched-chain amino acid aminotransferase: Bcat.
  4-Methyl-2-oxopentanoate => 3-Methylbutanoyl-CoA. 4-Methyl-2-oxopentanoate + CoA + NAD+ <=> 3-Methylbutanoyl-CoA + CO2 + NADH + H+ (R01651, EC 1.2.1.25). Catalysed by 2-oxoisovalerate dehydrogenase E1 component subunit alpha: BckdhA; 2-oxoisovalerate dehydrogenase E1 component subunit beta: BckdhB; dihydrolipoyl dehydrogenase: 138125443; 2-oxoisovalerate dehydrogenase E2 component (dihydrolipoyl transacylase): Dbct.
  L-Alanine <=> Pyruvate. L-Alanine + Glyoxylate <=> Pyruvate + Glycine (R00369, EC 2.6.1.44). Catalysed by alanine-glyoxylate transaminase / (R)-3-amino-2-methylpropionate-pyruvate transaminase: 138122195; alanine-glyoxylate transaminase / serine-glyoxylate transaminase / serine-pyruvate transaminase: 138126211, 138126213, 138126652, 138137787.
  Links 2-Oxo-5-methylthiopentanoic acid and Homomethionine. 2-Oxo-5-methylthiopentanoic acid + L-Amino acid <=> Homomethionine + 2-Oxo acid (R08622, EC 2.6.1.-). Catalysed by branched-chain amino acid aminotransferase: Bcat.
  Links 2-Oxo-6-methylthiohexanoic acid and Dihomomethionine. 2-Oxo-6-methylthiohexanoic acid + L-Amino acid <=> Dihomomethionine + 2-Oxo acid (R08626, EC 2.6.1.-). Catalysed by branched-chain amino acid aminotransferase: Bcat.

## Modules complete in this genome
  Lysine degradation, lysine => saccharopine => acetoacetyl-CoA (M00032)
  Citrate cycle, first carbon oxidation, oxaloacetate => 2-oxoglutarate (M00010)
  Citrate cycle, second carbon oxidation, 2-oxoglutarate => oxaloacetate (M00011)
